Pathway: Metabolic pathways - Porphyromonas endodontalis (part 3 of 4)
KEGG pathway pend01100
Organism: Porphyromonas endodontalis (Prokaryotes > Bacteria > Bacteroidota > Porphyromonas)
The steps and any description are KEGG's general ones. This genome's genes are matched to them by orthology.

[UDP-ManNAc3NAcA biosynthesis, UDP-GlcNAc => UDP-ManNAc3NAcA (module M01035, partly present)]
Step 2: UDP-N-acetyl-2-amino-2-deoxy-D-glucuronate <=> UDP-2-acetamido-2-deoxy-alpha-D-ribo-hex-3-uluronate. UDP-N-acetyl-2-amino-2-deoxy-D-glucuronate + NAD+ <=> UDP-2-acetamido-2-deoxy-alpha-D-ribo-hex-3-uluronate + NADH + H+ (R10140, EC 1.1.1.335). Catalysed by UDP-N-acetyl-2-amino-2-deoxyglucuronate dehydrogenase: LA319_05660.
Step 3: UDP-2-acetamido-2-deoxy-alpha-D-ribo-hex-3-uluronate <=> UDP-2-acetamido-3-amino-2,3-dideoxy-alpha-D-glucuronate. UDP-2-acetamido-2-deoxy-alpha-D-ribo-hex-3-uluronate + L-Glutamate <=> UDP-2-acetamido-3-amino-2,3-dideoxy-alpha-D-glucuronate + 2-Oxoglutarate (R10141, EC 2.6.1.98). Catalysed by UDP-2-acetamido-2-deoxy-ribo-hexuluronate aminotransferase: LA319_05670.
Step 4: UDP-2-acetamido-3-amino-2,3-dideoxy-alpha-D-glucuronate <=> UDP-2,3-diacetamido-2,3-dideoxy-alpha-D-glucuronate. Acetyl-CoA + UDP-2-acetamido-3-amino-2,3-dideoxy-alpha-D-glucuronate <=> CoA + UDP-2,3-diacetamido-2,3-dideoxy-alpha-D-glucuronate (R10100, EC 2.3.1.201). Catalysed by UDP-2-acetamido-3-amino-2,3-dideoxy-glucuronate N-acetyltransferase: LA319_05665.
Step 5: UDP-2,3-diacetamido-2,3-dideoxy-alpha-D-glucuronate <=> UDP-2,3-diacetamido-2,3-dideoxy-alpha-D-mannuronate. Reaction R09600. No gene is listed for this step.

[C10-C20 isoprenoid biosynthesis, bacteria (module M00364, partly present)]
Step 1: Dimethylallyl diphosphate + Isopentenyl diphosphate <=> Geranyl diphosphate. Dimethylallyl diphosphate + Isopentenyl diphosphate <=> Diphosphate + Geranyl diphosphate (R01658, EC 2.5.1.1). Catalysed by geranylgeranyl diphosphate synthase, type II: LA319_01525.
Step 2: Geranyl diphosphate + Isopentenyl diphosphate <=> trans,trans-Farnesyl diphosphate. Geranyl diphosphate + Isopentenyl diphosphate <=> Diphosphate + trans,trans-Farnesyl diphosphate (R02003, EC 2.5.1.10). Catalysed by geranylgeranyl diphosphate synthase, type II: LA319_01525.
Step 3: trans,trans-Farnesyl diphosphate + Isopentenyl diphosphate <=> Geranylgeranyl diphosphate. trans,trans-Farnesyl diphosphate + Isopentenyl diphosphate <=> Diphosphate + Geranylgeranyl diphosphate (R02061, EC 2.5.1.29). Catalysed by geranylgeranyl diphosphate synthase, type II: LA319_01525.

[Adenine ribonucleotide biosynthesis, IMP => ADP,ATP (module M00049, partly present)]
Step 1: IMP <=> N6-(1,2-Dicarboxyethyl)-AMP. GTP + IMP + L-Aspartate <=> GDP + Orthophosphate + N6-(1,2-Dicarboxyethyl)-AMP (R01135, EC 6.3.4.4). Catalysed by adenylosuccinate synthase: LA319_04595.
Step 2: N6-(1,2-Dicarboxyethyl)-AMP <=> AMP. N6-(1,2-Dicarboxyethyl)-AMP <=> Fumarate + AMP (R01083, EC 4.3.2.2). Catalysed by adenylosuccinate lyase: purB.
Step 3: AMP <=> ADP. ATP + AMP <=> 2 ADP (R00127, EC 2.7.4.3). Catalysed by adenylate kinase: LA319_04245.
Step 4: ADP <=> ATP. Reaction R00331. No gene is listed for this step.

[Pyrimidine ribonucleotide biosynthesis, UMP => UDP/UTP,CDP/CTP (module M00052, partly present)]
Step 1: UMP <=> UDP. ATP + UMP <=> ADP + UDP (R00158, EC 2.7.4.22). Catalysed by uridylate kinase: pyrH (LA319_02135).
Step 2: UDP <=> UTP. Reaction R00156. No gene is listed for this step.
Step 3: UTP <=> CTP. ATP + UTP + Ammonia <=> ADP + Orthophosphate + CTP (R00571, EC 6.3.4.2). Catalysed by CTP synthase: LA319_06240. Alternatively: ATP + UTP + L-Glutamine + H2O <=> ADP + Orthophosphate + CTP + L-Glutamate (R00573, EC 6.3.4.2). Catalysed by CTP synthase: LA319_06240.
Step 4: CTP <=> CDP. Reaction R00570. No gene is listed for this step.

[Fatty acid biosynthesis, initiation (module M00082, partly present)]
Step 1: Acetyl-CoA <=> Malonyl-CoA. Reaction R00742. No gene is listed for this step.
Step 2: Malonyl-CoA <=> Malonyl-[acyl-carrier protein]. Malonyl-CoA + Acyl-carrier protein <=> CoA + Malonyl-[acyl-carrier protein] (R01626, EC 2.3.1.39). Catalysed by [acyl-carrier-protein] S-malonyltransferase: fabD (LA319_04630).
Step 3: From the substrate of step 1: Acetyl-CoA <=> Acetyl-[acyl-carrier protein]. Reaction R01624. No gene is listed for this step.
Step 4: Acetyl-[acyl-carrier protein] + Malonyl-[acyl-carrier protein] <=> Acetoacetyl-[acp]. Reaction R04355 (fabF), as in step 1 of module M00083.
- Alternative to steps 3-4: Acetyl-CoA + Malonyl-[acyl-carrier protein] <=> Acetoacetyl-[acp]. Acetyl-CoA + Malonyl-[acyl-carrier protein] <=> Acetoacetyl-[acp] + CoA + CO2 (R10707, EC 2.3.1.180). Catalysed by 3-oxoacyl-[acyl-carrier-protein] synthase III: LA319_07830.

[Cysteine biosynthesis, methionine => cysteine (module M00609, partly present)]
Step 1: L-Methionine <=> S-Adenosyl-L-methionine. Orthophosphate + Diphosphate + S-Adenosyl-L-methionine <=> ATP + L-Methionine + H2O (R00177, EC 2.5.1.6). Catalysed by S-adenosylmethionine synthetase: metK (LA319_01055).
Step 2: S-Adenosyl-L-methionine <=> S-Adenosyl-L-homocysteine. Reaction R10404. No gene is listed for this step.
Step 3: S-Adenosyl-L-homocysteine <=> S-Ribosyl-L-homocysteine. S-Adenosyl-L-homocysteine + H2O <=> S-Ribosyl-L-homocysteine + Adenine (R00194, EC 3.2.2.9). Catalysed by adenosylhomocysteine nucleosidase: mtnN (LA319_03060).
Step 4: S-Ribosyl-L-homocysteine <=> L-Homocysteine. S-Ribosyl-L-homocysteine <=> (S)-4,5-Dihydroxypentane-2,3-dione + L-Homocysteine (R01291, EC 4.4.1.21). Catalysed by S-ribosylhomocysteine lyase: LA319_03055.
Step 5: L-Homocysteine <=> L-Cystathionine. Reaction R10305. No gene is listed for this step.
Step 6: L-Cystathionine <=> L-Cysteine. Reaction R01001. No gene is listed for this step.

[Pyrimidine deoxyribonucleotide biosynthesis, UDP => dTTP (module M00938, partly present)]
Step 1: UDP <=> dUDP. Reaction R02018 (LA319_02240, LA319_02235), as in step 7 of module M00053.
Step 2: dUDP <=> dUTP. Reaction R02331. No gene is listed for this step.
Step 3: dUTP <=> dUMP. dUTP + H2O <=> dUMP + Diphosphate (R02100, EC 3.6.1.23). Catalysed by dUTP diphosphatase: dut (LA319_08585).
Step 4: dUMP <=> dTMP. dUMP + 5,10-Methylenetetrahydrofolate <=> Dihydrofolate + dTMP (R02101, EC 2.1.1.45). Catalysed by thymidylate synthase: LA319_06670.
Step 5: dTMP <=> dTDP. Reaction R02094. No gene is listed for this step.
Step 6: dTDP <=> dTTP. Reaction R02093. No gene is listed for this step.

[Propanoyl-CoA metabolism, propanoyl-CoA => succinyl-CoA (module M00741, partly present)]
Step 1: Propanoyl-CoA <=> (S)-Methylmalonyl-CoA. Reaction R01859. No gene is listed for this step.
Step 2: (S)-Methylmalonyl-CoA <=> (R)-Methylmalonyl-CoA. (R)-Methylmalonyl-CoA <=> (S)-Methylmalonyl-CoA (R02765, EC 5.1.99.1). Catalysed by methylmalonyl-CoA/ethylmalonyl-CoA epimerase: mce (LA319_04170).
Step 3: (R)-Methylmalonyl-CoA <=> Succinyl-CoA (R00833, EC 5.4.99.2). Catalysed by methylmalonyl-CoA mutase: mutA (LA319_06815), scpA (LA319_06820).

[UDP-Glc biosynthesis, Glc => UDP-Glc (module M00549, partly present)]
Step 1: alpha-D-Glucose <=> alpha-D-Glucose 6-phosphate. ATP + alpha-D-Glucose <=> ADP + alpha-D-Glucose 6-phosphate (R01786, EC 2.7.1.2). Catalysed by glucokinase: LA319_07050.
Step 2: alpha-D-Glucose 6-phosphate <=> D-Glucose 1-phosphate. D-Glucose 1-phosphate <=> alpha-D-Glucose 6-phosphate (R00959, EC 5.4.2.2). Catalysed by phosphoglucomutase: LA319_05270.
Step 3: D-Glucose 1-phosphate <=> UDP-glucose. Reaction R00289. No gene is listed for this step.

[Guanine ribonucleotide degradation, GMP => Urate (module M00959, partly present)]
Step 1: GMP <=> Guanosine. GMP + H2O <=> Guanosine + Orthophosphate (R01227, EC 3.1.3.5). Catalysed by 5'/3'-nucleotidase: surE (LA319_06930); 5'-nucleotidase / UDP-sugar diphosphatase: LA319_05375.
Step 2: Guanosine <=> Guanine. Guanosine + Orthophosphate <=> Guanine + alpha-D-Ribose 1-phosphate (R02147, EC 2.4.2.1). Catalysed by purine-nucleoside phosphorylase: LA319_01245.
Step 3: Guanine <=> Xanthine. Reaction R01676. No gene is listed for this step.
Step 4: Xanthine <=> Urate. Reaction R02103 or R02107. No gene is listed for this step.

[Further reactions]
- Hexanoyl-CoA <=> trans-Hex-2-enoyl-CoA. Hexanoyl-CoA + FAD <=> trans-Hex-2-enoyl-CoA + FADH2 (R04751, EC 1.3.8.1). Catalysed by butyryl-CoA dehydrogenase: LA319_06780.
- Butanoyl-CoA <=> Crotonoyl-CoA. Butanoyl-CoA + FAD <=> FADH2 + Crotonoyl-CoA (R01175, EC 1.3.8.1). Catalysed by butyryl-CoA dehydrogenase: LA319_06780.
- Crotonoyl-CoA <=> (S)-3-Hydroxybutanoyl-CoA. (S)-3-Hydroxybutanoyl-CoA <=> Crotonoyl-CoA + H2O (R03026, EC 4.2.1.150). Catalysed by short-chain-enoyl-CoA hydratase: LA319_06795.
- Succinyl-CoA <=> Succinate semialdehyde. Succinyl-CoA + NADPH + H+ <=> Succinate semialdehyde + NADP+ + CoA (R09280, EC 1.2.1.76). Catalysed by succinate-semialdehyde dehydrogenase: LA319_00245.
- 4-Hydroxybutyryl-CoA <=> Crotonoyl-CoA. 4-Hydroxybutyryl-CoA <=> Crotonoyl-CoA + H2O (R10782, EC 4.2.1.120). Catalysed by 4-hydroxybutyryl-CoA dehydratase / vinylacetyl-CoA-Delta-isomerase: LA319_00265.
- (2S)-Ethylmalonyl-CoA <=> (2R)-Ethylmalonyl-CoA (R09979, EC 5.1.99.1). Catalysed by methylmalonyl-CoA/ethylmalonyl-CoA epimerase: mce.
- 2-Oxoglutarate <=> L-Glutamate. L-Glutamate + NADP+ + H2O <=> 2-Oxoglutarate + Ammonia + NADPH + H+ (R00248, EC 1.4.1.13, 1.4.1.4). Catalysed by glutamate dehydrogenase (NADP+): gdhA (LA319_01540); glutamate synthase (NADPH) small chain: gltA (LA319_06010).
- D-Erythrose 4-phosphate + Glycerone phosphate <=> Sedoheptulose 1,7-bisphosphate. Sedoheptulose 1,7-bisphosphate <=> Glycerone phosphate + D-Erythrose 4-phosphate (R01829, EC 4.1.2.13). Catalysed by fructose-bisphosphate aldolase, class II: LA319_05640.
- 5'-Methylthioadenosine <=> 5-Methylthio-D-ribose. 5'-Methylthioadenosine + H2O <=> Adenine + 5-Methylthio-D-ribose (R01401, EC 3.2.2.9). Catalysed by adenosylhomocysteine nucleosidase: mtnN.
- Sirohydrochlorin <=> Cobalt-sirohydrochlorin. Sirohydrochlorin + Cobalt ion <=> Cobalt-sirohydrochlorin + 2 H+ (R05807, EC 4.99.1.3). Catalysed by sirohydrochlorin cobaltochelatase: LA319_00320, LA319_07395.
- Cobalt-sirohydrochlorin <=> Cobalt-factor III. Cobalt-sirohydrochlorin + S-Adenosyl-L-methionine <=> Cobalt-factor III + S-Adenosyl-L-homocysteine (R05808, EC 2.1.1.151). Catalysed by precorrin-2/cobalt-factor-2 C20-methyltransferase: LA319_00315.
- Cobalt-precorrin 5B <=> Cobalt-precorrin 6. Cobalt-precorrin 5B + S-Adenosyl-L-methionine <=> Cobalt-precorrin 6 + S-Adenosyl-L-homocysteine (R07773, EC 2.1.1.195). Catalysed by cobalt-precorrin-5B (C1)-methyltransferase: cbiD (LA319_06445).
- Cobalt-dihydro-precorrin 6 <=> Cobalt-precorrin 7. Cobalt-dihydro-precorrin 6 + S-Adenosyl-L-methionine <=> Cobalt-precorrin 7 + S-Adenosyl-L-homocysteine + CO2 (R07774, EC 2.1.1.196). Catalysed by precorrin-6B C5,15-methyltransferase / cobalt-precorrin-6B C5,C15-methyltransferase: LA319_03650.
- Cobalt-precorrin 7 <=> Cobalt-precorrin 8. Cobalt-precorrin 7 + S-Adenosyl-L-methionine <=> Cobalt-precorrin 8 + S-Adenosyl-L-homocysteine (R07775, EC 2.1.1.289). Catalysed by precorrin-6B C5,15-methyltransferase / cobalt-precorrin-6B C5,C15-methyltransferase: LA319_03650.
- Cobyrinate <=> Cob(II)yrinate a,c diamide. Cobyrinate + 2 L-Glutamine + 2 ATP + 2 H2O <=> Cob(II)yrinate a,c diamide + 2 L-Glutamate + 2 ADP + 2 Orthophosphate (R05815, EC 6.3.5.11). Catalysed by cobyrinic acid a,c-diamide synthase: LA319_03645.
- (S)-3-Methyl-2-oxopentanoic acid <=> L-Isoleucine. L-Isoleucine + 2-Oxoglutarate <=> (S)-3-Methyl-2-oxopentanoic acid + L-Glutamate (R02199, EC 2.6.1.42). Catalysed by branched-chain amino acid aminotransferase: LA319_07205.
- Isochorismate <=> 2-Succinyl-5-enolpyruvyl-6-hydroxy-3-cyclohexene-1-carboxylate. Isochorismate + 2-Oxoglutarate <=> 2-Succinyl-5-enolpyruvyl-6-hydroxy-3-cyclohexene-1-carboxylate + CO2 (R08165, EC 2.2.1.9). Catalysed by 2-succinyl-5-enolpyruvyl-6-hydroxy-3-cyclohexene-1-carboxylate synthase: LA319_02825.
- Precorrin 2 <=> Precorrin 3A. S-Adenosyl-L-methionine + Precorrin 2 <=> S-Adenosyl-L-homocysteine + Precorrin 3A + H+ (R03948, EC 2.1.1.130). Catalysed by precorrin-2/cobalt-factor-2 C20-methyltransferase: LA319_00315.
- Precorrin 6Y <=> Precorrin 8X. 2 S-Adenosyl-L-methionine + Precorrin 6Y <=> 2 S-Adenosyl-L-homocysteine + Precorrin 8X + CO2 (R05149, EC 2.1.1.132). Catalysed by precorrin-6B C5,15-methyltransferase / cobalt-precorrin-6B C5,C15-methyltransferase: LA319_03650.
- Hydrogenobyrinate <=> Hydrogenobyrinate a,c diamide. Hydrogenobyrinate + 2 L-Glutamine + 2 ATP + 2 H2O <=> Hydrogenobyrinate a,c diamide + 2 Orthophosphate + 2 L-Glutamate + 2 ADP (R05224, EC 6.3.5.9). Catalysed by cobyrinic acid a,c-diamide synthase: LA319_03645.
- Hydrogenobyrinate a,c diamide <=> Cob(II)yrinate a,c diamide. Hydrogenobyrinate a,c diamide + Cobalt ion + ATP + H2O <=> Cob(II)yrinate a,c diamide + Orthophosphate + ADP + H+ (R05227, EC 6.6.1.2). Catalysed by cobaltochelatase CobN: LA319_05320.
- L-Glutamate <=> L-Glutamyl-tRNA(Glu). tRNA(Glu) + L-Glutamate + ATP <=> L-Glutamyl-tRNA(Glu) + Diphosphate + AMP (R05578, EC 6.1.1.17). Catalysed by glutamyl-tRNA synthetase: gltX (LA319_07760).
- (S)-4-Amino-5-oxopentanoate <=> 5-Aminolevulinate. 5-Aminolevulinate <=> (S)-4-Amino-5-oxopentanoate (R02272, EC 5.4.3.8). Catalysed by glutamate-1-semialdehyde 2,1-aminomutase: LA319_08195.
- Hydroxymethylbilane <=> Uroporphyrinogen III. Hydroxymethylbilane <=> Uroporphyrinogen III + H2O (R03165, EC 4.2.1.75). Catalysed by uroporphyrinogen-III synthase: LA319_03870.
- Protoporphyrin <=> Heme. Protoporphyrin + Fe2+ <=> Heme + 2 H+ (R00310, EC 4.98.1.1). Catalysed by protoporphyrin/coproporphyrin ferrochelatase: hemH (LA319_07455).
- Uridine <=> alpha-D-Ribose 1-phosphate. Uridine + Orthophosphate <=> Uracil + alpha-D-Ribose 1-phosphate (R01876, EC 2.4.2.3). Catalysed by uridine phosphorylase: LA319_04650.
- L-Tyrosine <=> Iminoglycine. L-Tyrosine + S-Adenosyl-L-methionine + Reduced acceptor <=> Iminoglycine + 4-Cresol + 5'-Deoxyadenosine + L-Methionine + Acceptor (R10246, EC 4.1.99.19). Catalysed by 2-iminoacetate synthase: thiH (LA319_05065).
- 1-Deoxy-D-xylulose 5-phosphate + Iminoglycine + Thiocarboxy-[sulfur-carrier protein] <=> 2-[(2R,5Z)-2-Carboxy-4-methylthiazol-5(2H)-ylidene]ethyl phosphate. 1-Deoxy-D-xylulose 5-phosphate + Iminoglycine + Thiocarboxy-[sulfur-carrier protein] <=> 2-[(2R,5Z)-2-Carboxy-4-methylthiazol-5(2H)-ylidene]ethyl phosphate + Sulfur-carrier protein + 2 H2O (R10247, EC 2.8.1.10). Catalysed by thiazole synthase: LA319_05070.
- Aminoimidazole ribotide <=> 4-Amino-2-methyl-5-(phosphooxymethyl)pyrimidine. Aminoimidazole ribotide + S-Adenosyl-L-methionine <=> 4-Amino-2-methyl-5-(phosphooxymethyl)pyrimidine + 5'-Deoxyadenosine + L-Methionine + Formate + CO (R03472, EC 4.1.99.17). Catalysed by phosphomethylpyrimidine synthase: thiC (LA319_05080).
- Thiamin monophosphate <=> Thiamin diphosphate. ATP + Thiamin monophosphate <=> ADP + Thiamin diphosphate (R00617, EC 2.7.4.16). Catalysed by thiamine-monophosphate kinase: thiL (LA319_06890).
- 1,4-Dihydroxy-2-naphthoate + all-trans-Polyprenyl diphosphate <=> Demethylmenaquinol. all-trans-Polyprenyl diphosphate + 1,4-Dihydroxy-2-naphthoate <=> Demethylmenaquinol + Diphosphate + CO2 (R10757, EC 2.5.1.74). Catalysed by 1,4-dihydroxy-2-naphthoate polyprenyltransferase: menA (LA319_07615).
- Demethylmenaquinol <=> Menaquinol. Demethylmenaquinol + S-Adenosyl-L-methionine <=> Menaquinol + S-Adenosyl-L-homocysteine (R09736, EC 2.1.1.163). Catalysed by demethylmenaquinone methyltransferase / 2-methoxy-6-polyprenyl-1,4-benzoquinol methylase: ubiE (LA319_01350).
- 2-Methoxy-6-all-trans-polyprenyl-1,4-benzoquinol <=> 5-Methoxy-2-methyl-3-(all-trans-polyprenyl)benzene-1,4-diol. S-Adenosyl-L-methionine + 2-Methoxy-6-all-trans-polyprenyl-1,4-benzoquinol <=> S-Adenosyl-L-homocysteine + 5-Methoxy-2-methyl-3-(all-trans-polyprenyl)benzene-1,4-diol (R09737, EC 2.1.1.201). Catalysed by demethylmenaquinone methyltransferase / 2-methoxy-6-polyprenyl-1,4-benzoquinol methylase: ubiE.
- UDP-glucose <=> UDP-glucuronate. UDP-glucose + H2O + 2 NAD+ <=> UDP-glucuronate + 2 NADH + 2 H+ (R00286, EC 1.1.1.22). Catalysed by UDPglucose 6-dehydrogenase: LA319_01430.
- (3S)-3-Hydroxyadipyl-CoA <=> 3-Oxoadipyl-CoA. (3S)-3-Hydroxyadipyl-CoA + NAD+ <=> 3-Oxoadipyl-CoA + NADH + H+ (R06941, EC 1.1.1.157). Catalysed by 3-hydroxybutyryl-CoA dehydrogenase: LA319_06800.
- Coproporphyrin III <=> Fe-coproporphyrin III. Fe-coproporphyrin III + 2 H+ <=> Coproporphyrin III + Fe2+ (R11329, EC 4.99.1.9). Catalysed by protoporphyrin/coproporphyrin ferrochelatase: hemH.
- L-Leucine <=> 4-Methyl-2-oxopentanoate. L-Leucine + 2-Oxoglutarate <=> 4-Methyl-2-oxopentanoate + L-Glutamate (R01090, EC 2.6.1.42). Catalysed by branched-chain amino acid aminotransferase: LA319_07205.
- Anthraniloyl-CoA <=> 2-Methylquinolin-4-ol. Anthraniloyl-CoA + 2 Malonyl-CoA <=> 2-Methylquinolin-4-ol + 3 CO2 + 3 CoA (R12049, EC 2.3.1.-). Catalysed by acyl carrier protein: LA319_03970.
- IMP <=> Inosine. IMP + H2O <=> Inosine + Orthophosphate (R01126, EC 3.1.3.5). Catalysed by 5'/3'-nucleotidase: surE; 5'-nucleotidase / UDP-sugar diphosphatase: LA319_05375.
- AMP <=> Adenosine. AMP + H2O <=> Adenosine + Orthophosphate (R00183, EC 3.1.3.5). Catalysed by 5'/3'-nucleotidase: surE; 5'-nucleotidase / UDP-sugar diphosphatase: LA319_05375.
- Inosine <=> Hypoxanthine. Inosine + Orthophosphate <=> Hypoxanthine + alpha-D-Ribose 1-phosphate (R01863, EC 2.4.2.1). Catalysed by purine-nucleoside phosphorylase: LA319_01245.
- Thiamin monophosphate <=> Thiamine. Thiamin monophosphate + H2O <=> Thiamine + Orthophosphate (R02135, EC 3.1.3.1, 3.1.3.100). Catalysed by alkaline phosphatase: LA319_03245; ribosome biogenesis GTPase / thiamine phosphate phosphatase: rsgA (LA319_02125).
- ADP-glucose <=> Amylose. ADP-glucose + Amylose <=> ADP + Amylose (R02421, EC 2.4.1.21). Catalysed by starch synthase: LA319_02005.
- 7,8-Dihydroneopterin 3'-triphosphate <=> 6-Pyruvoyltetrahydropterin. 7,8-Dihydroneopterin 3'-triphosphate <=> 6-Pyruvoyltetrahydropterin + Triphosphate (R04286, EC 4.2.3.12). Catalysed by 6-pyruvoyltetrahydropterin/6-carboxytetrahydropterin synthase: LA319_07690.
- (2R)-O-Phospho-3-sulfolactate <=> (2R)-3-Sulfolactate. (2R)-O-Phospho-3-sulfolactate + H2O <=> (2R)-3-Sulfolactate + Orthophosphate (R05789, EC 3.1.3.71). Catalysed by 2-phosphosulfolactate phosphatase: LA319_00050.
- (2R)-3-Sulfolactate <=> 3-Sulfopyruvate. (2R)-3-Sulfolactate + NAD+ <=> 3-Sulfopyruvate + NADH + H+ (R07136, EC 1.1.1.37). Catalysed by malate dehydrogenase: LA319_01880.
- Propanoyl-CoA <=> Propenoyl-CoA. Electron-transferring flavoprotein + Propanoyl-CoA <=> Reduced electron-transferring flavoprotein + Propenoyl-CoA (R04432, EC 1.3.8.1). Catalysed by butyryl-CoA dehydrogenase: LA319_06780.
- L-Serine <=> Pyruvate. L-Serine <=> Pyruvate + Ammonia (R00220, EC 4.3.1.17). Catalysed by L-serine dehydratase: LA319_04705.
- 8-Amino-7-(carboxyamino)nonanoate <=> Dethiobiotin. 8-Amino-7-(carboxyamino)nonanoate + ATP <=> Dethiobiotin + ADP + Orthophosphate (R12934, EC 6.3.3.3). Catalysed by dethiobiotin synthetase: bioD.
- L-Arginine <=> Agmatine. L-Arginine <=> Agmatine + CO2 (R00566, EC 4.1.1.19). Catalysed by arginine decarboxylase: LA319_03330.
- 3-Deoxy-D-manno-octulosonate 8-phosphate <=> 3-Deoxy-D-manno-octulosonate. 3-Deoxy-D-manno-octulosonate 8-phosphate + H2O <=> 3-Deoxy-D-manno-octulosonate + Orthophosphate (R03350, EC 3.1.3.45). Catalysed by 3-deoxy-D-manno-octulosonate 8-phosphate phosphatase (KDO 8-P phosphatase): LA319_00705.
- UDP-alpha-D-galactose <=> UDP-glucose. UDP-glucose <=> UDP-alpha-D-galactose (R00291, EC 5.1.3.2). Catalysed by UDP-glucose 4-epimerase: galE (LA319_07285).
- 1-Acyl-sn-glycerol 3-phosphate <=> Phosphatidate. Phosphatidate + CoA <=> 1-Acyl-sn-glycerol 3-phosphate + Acyl-CoA (R02241, EC 2.3.1.51). Catalysed by 1-acyl-sn-glycerol-3-phosphate acyltransferase: LA319_01675.
- L-Ornithine <=> L-Glutamate 5-semialdehyde. L-Ornithine + 2-Oxoglutarate <=> L-Glutamate 5-semialdehyde + L-Glutamate (R00667, EC 2.6.1.13). Catalysed by ornithine--oxo-acid transaminase: rocD (LA319_04415).
- UDP-N-acetyl-D-galactosamine <=> UDP-N-acetyl-D-galactosaminuronic acid. UDP-N-acetyl-D-galactosamine + 2 NAD+ + H2O <=> UDP-N-acetyl-D-galactosaminuronic acid + 2 NADH + 2 H+ (R06894, EC 1.1.1.-). Catalysed by UDP-N-acetyl-D-glucosamine/UDP-N-acetyl-D-galactosamine dehydrogenase: LA319_01425.
- Chorismate <=> Prephenate (R01715, EC 5.4.99.5). Catalysed by chorismate mutase: LA319_04145.
- L-Glutamate 5-semialdehyde <=> L-Glutamate. L-Glutamate 5-semialdehyde + NADP+ + H2O <=> L-Glutamate + NADPH + H+ (R13148, EC 1.2.1.88). Catalysed by 1-pyrroline-5-carboxylate dehydrogenase: pruA (LA319_04425).
- D-Glucose 1-phosphate <=> D-Glucose 6-phosphate (R08639, EC 5.4.2.2). Catalysed by phosphoglucomutase: LA319_05270.
- Hexadecanoic acid <=> Palmitoyl-CoA. ATP + Hexadecanoic acid + CoA <=> AMP + Palmitoyl-CoA + Diphosphate (R01280, EC 6.2.1.3). Catalysed by long-chain-fatty-acid---CoA ligase: LA319_04960, LA319_06230.
- D-Ribose 5-phosphate <=> 5-Phospho-alpha-D-ribose 1-diphosphate. ATP + D-Ribose 5-phosphate <=> AMP + 5-Phospho-alpha-D-ribose 1-diphosphate (R01049, EC 2.7.6.1). Catalysed by ribose-phosphate pyrophosphokinase: LA319_02295.
- 2-Oxoadipate <=> Glutaryl-CoA. 2-Oxoadipate + CoA + NAD+ <=> Glutaryl-CoA + CO2 + NADH + H+ (R01933, EC 1.2.1.-). Catalysed by dihydrolipoyl dehydrogenase: lpdA.
- Malonyl-[acyl-carrier protein] + Hexadecanoyl-[acp] <=> 3-Oxostearoyl-[acp]. Hexadecanoyl-[acp] + Malonyl-[acyl-carrier protein] <=> 3-Oxostearoyl-[acp] + Acyl-carrier protein + CO2 (R07762, EC 2.3.1.179). Catalysed by 3-oxoacyl-[acyl-carrier-protein] synthase II: fabF.
- 3-Oxostearoyl-[acp] <=> (3R)-3-Hydroxyoctadecanoyl-[acyl-carrier protein]. 3-Oxostearoyl-[acp] + NADPH + H+ <=> (3R)-3-Hydroxyoctadecanoyl-[acyl-carrier protein] + NADP+ (R07763, EC 1.1.1.100). Catalysed by 3-oxoacyl-[acyl-carrier protein] reductase: fabG.
- (2E)-Octadecenoyl-[acp] <=> Octadecanoyl-[acyl-carrier protein]. (2E)-Octadecenoyl-[acp] + NADH + H+ <=> Octadecanoyl-[acyl-carrier protein] + NAD+ (R07765, EC 1.3.1.9). Catalysed by enoyl-[acyl-carrier protein] reductase II: LA319_05715.
- Butanoyl-CoA <=> Acetoacetyl-CoA. Butanoyl-CoA + Acetoacetate <=> Butanoic acid + Acetoacetyl-CoA (R01365, EC 2.8.3.9). Catalysed by acetate CoA/acetoacetate CoA-transferase alpha subunit: LA319_06730; acetate CoA/acetoacetate CoA-transferase beta subunit: LA319_06775.
- Acetoacetyl-CoA <=> Acetoacetate. Acetoacetyl-CoA + Acetate <=> Acetoacetate + Acetyl-CoA (R01359, EC 2.8.3.8). Catalysed by acetate CoA/acetoacetate CoA-transferase alpha subunit: LA319_06730; acetate CoA/acetoacetate CoA-transferase beta subunit: LA319_06775.
- Acetoacetyl-CoA <=> (S)-3-Hydroxybutanoyl-CoA. (S)-3-Hydroxybutanoyl-CoA + NADP+ <=> Acetoacetyl-CoA + NADPH + H+ (R01976, EC 1.1.1.157). Catalysed by 3-hydroxybutyryl-CoA dehydrogenase: LA319_06800.
- Propanoyl-CoA <=> Propanoyl phosphate. Propanoyl-CoA + Orthophosphate <=> Propanoyl phosphate + CoA (R00921, EC 2.3.1.8). Catalysed by phosphate acetyltransferase: pta.
- Fumarate <=> L-Aspartate. L-Aspartate <=> Fumarate + Ammonia (R00490, EC 4.3.1.1). Catalysed by aspartate ammonia-lyase: LA319_02725.
- L-Glutamate <=> L-Glutamine. L-Glutamine + H2O <=> L-Glutamate + Ammonia (R00256, EC 6.3.5.5). Catalysed by carbamoyl-phosphate synthase large subunit: carB; carbamoyl-phosphate synthase small subunit: carA.
- 2-Oxoglutaramate <=> 2-Oxoglutarate. 2-Oxoglutaramate + H2O <=> 2-Oxoglutarate + Ammonia (R00269, EC 3.5.1.3). Catalysed by omega-amidase: LA319_04530.
- L-Glutamate <=> D-Glutamate (R00260, EC 5.1.1.3). Catalysed by glutamate racemase: murI (LA319_03470).
- 2-Oxoglutarate <=> L-Glutamate. 2 L-Glutamate + NADP+ <=> L-Glutamine + 2-Oxoglutarate + NADPH + H+ (R00114, EC 1.4.1.13). Catalysed by glutamate synthase (NADPH) small chain: gltA.
- L-Glutamate <=> (S)-1-Pyrroline-5-carboxylate. (S)-1-Pyrroline-5-carboxylate + NAD+ + 2 H2O <=> L-Glutamate + NADH + H+ (R00707, EC 1.2.1.88). Catalysed by 1-pyrroline-5-carboxylate dehydrogenase: pruA.
- L-erythro-4-Hydroxyglutamate <=> L-1-Pyrroline-3-hydroxy-5-carboxylate. L-1-Pyrroline-3-hydroxy-5-carboxylate + NAD+ + 2 H2O <=> L-erythro-4-Hydroxyglutamate + NADH + H+ (R04444, EC 1.2.1.88). Catalysed by 1-pyrroline-5-carboxylate dehydrogenase: pruA.
- L-erythro-4-Hydroxyglutamate <=> L-1-Pyrroline-3-hydroxy-5-carboxylate. L-1-Pyrroline-3-hydroxy-5-carboxylate + NADP+ + 2 H2O <=> L-erythro-4-Hydroxyglutamate + NADPH + H+ (R04445, EC 1.2.1.88). Catalysed by 1-pyrroline-5-carboxylate dehydrogenase: pruA.
- L-erythro-4-Hydroxyglutamate <=> L-4-Hydroxyglutamate semialdehyde. L-erythro-4-Hydroxyglutamate + NADH + H+ <=> L-4-Hydroxyglutamate semialdehyde + NAD+ + H2O (R05051, EC 1.2.1.88). Catalysed by 1-pyrroline-5-carboxylate dehydrogenase: pruA.
- Glycine <=> L-2-Amino-3-oxobutanoic acid. Acetyl-CoA + Glycine <=> CoA + L-2-Amino-3-oxobutanoic acid (R00371, EC 2.3.1.29). Catalysed by glycine C-acetyltransferase: kbl (LA319_06150), LA319_08425.
- Ammonia <=> Hydroxylamine. Ammonia + NAD+ + H2O <=> Hydroxylamine + NADH + H+ (R00143, EC 1.7.99.1). Catalysed by hydroxylamine reductase: hcp (LA319_00390).
- D-Alanine <=> D-Alanyl-D-alanine. ATP + 2 D-Alanine <=> ADP + Orthophosphate + D-Alanyl-D-alanine (R01150, EC 6.3.2.4). Catalysed by D-alanine-D-alanine ligase: LA319_07265.
- Methylglyoxal <=> Hydroxyacetone. Methylglyoxal + NADPH + H+ <=> Hydroxyacetone + NADP+ (R02528, EC 1.1.1.-). Catalysed by NADP-dependent alcohol dehydrogenase: LA319_06270.
- Oxaloacetate <=> L-Aspartate. L-Aspartate + H2O + Oxygen <=> Oxaloacetate + Ammonia + Hydrogen peroxide (R00357, EC 1.4.3.16). Catalysed by L-aspartate oxidase: nadB.
- Oxaloacetate <=> Pyruvate. Oxaloacetate + 2 Sodium cation <=> Pyruvate + CO2 + 2 Sodium cation (R12212, EC 7.2.4.2). Catalysed by carboxybiotin decarboxylase: LA319_04195.
- L-Threonine O-3-phosphate <=> D-1-Aminopropan-2-ol O-phosphate. L-Threonine O-3-phosphate <=> D-1-Aminopropan-2-ol O-phosphate + CO2 (R06530, EC 4.1.1.81). Catalysed by threonine-phosphate decarboxylase: LA319_03630, LA319_08210.
- 2-Oxoglutarate <=> Succinyl-CoA. 2-Oxoglutarate + CoA + NAD+ <=> Succinyl-CoA + CO2 + NADH + H+ (R08549, EC 1.2.1.105). Catalysed by dihydrolipoyl dehydrogenase: lpdA.
- 5'-Methylthioadenosine <=> 5'-S-Methyl-5'-thioinosine. 5'-Methylthioadenosine + H2O <=> 5'-S-Methyl-5'-thioinosine + Ammonia (R09660, EC 3.5.4.31). Catalysed by 5-methylthioadenosine/S-adenosylhomocysteine deaminase: LA319_01240.
- 4-Hydroxybutanoic acid <=> Succinate semialdehyde. 4-Hydroxybutanoic acid + NAD+ <=> Succinate semialdehyde + NADH + H+ (R01644, EC 1.1.1.61). Catalysed by 4-hydroxybutyrate dehydrogenase: LA319_00250.
- 4-Hydroxybutanoic acid <=> 4-Hydroxybutyryl-CoA. 4-Hydroxybutanoic acid + Acetyl-CoA <=> 4-Hydroxybutyryl-CoA + Acetate (R05336, EC 2.8.3.-). Catalysed by 4-hydroxybutyrate CoA-transferase: LA319_00255, LA319_01965.
- 2-Methylpropanoyl-CoA <=> 2-Methylprop-2-enoyl-CoA. 2-Methylpropanoyl-CoA + Acceptor <=> 2-Methylprop-2-enoyl-CoA + Reduced acceptor (R02661, EC 1.3.8.1). Catalysed by butyryl-CoA dehydrogenase: LA319_06780.
- D-Fructose 6-phosphate <=> D-Fructose 1,6-bisphosphate. Diphosphate + D-Fructose 6-phosphate <=> Orthophosphate + D-Fructose 1,6-bisphosphate (R00764, EC 2.7.1.90). Catalysed by diphosphate-dependent phosphofructokinase: LA319_00335.
- GTP <=> Guanosine 3'-diphosphate 5'-triphosphate. ATP + GTP <=> AMP + Guanosine 3'-diphosphate 5'-triphosphate (R00429, EC 2.7.6.5). Catalysed by GTP diphosphokinase / guanosine-3',5'-bis(diphosphate) 3'-diphosphatase: LA319_01230, LA319_04155.
- Guanosine 3',5'-bis(diphosphate) <=> GDP. Guanosine 3',5'-bis(diphosphate) + H2O <=> GDP + Diphosphate (R00336, EC 3.1.7.2). Catalysed by GTP diphosphokinase / guanosine-3',5'-bis(diphosphate) 3'-diphosphatase: LA319_01230, LA319_04155.
- GTP <=> 3',5'-Cyclic GMP. GTP <=> 3',5'-Cyclic GMP + Diphosphate (R00434, EC 4.6.1.1). Catalysed by adenylate cyclase: LA319_03710.
- Guanine <=> GMP. GMP + Diphosphate <=> Guanine + 5-Phospho-alpha-D-ribose 1-diphosphate (R01229, EC 2.4.2.8). Catalysed by hypoxanthine phosphoribosyltransferase: LA319_04240.
- Xanthine <=> Xanthosine 5'-phosphate. Xanthosine 5'-phosphate + Diphosphate <=> Xanthine + 5-Phospho-alpha-D-ribose 1-diphosphate (R02142, EC 2.4.2.8). Catalysed by hypoxanthine phosphoribosyltransferase: LA319_04240.
- Xanthosine 5'-phosphate <=> Xanthosine. Xanthosine 5'-phosphate + H2O <=> Xanthosine + Orthophosphate (R02719, EC 3.1.3.5). Catalysed by 5'/3'-nucleotidase: surE; 5'-nucleotidase / UDP-sugar diphosphatase: LA319_05375.
- Xanthosine <=> Xanthine. Xanthosine + Orthophosphate <=> Xanthine + alpha-D-Ribose 1-phosphate (R02297, EC 2.4.2.1). Catalysed by purine-nucleoside phosphorylase: LA319_01245.
- dGTP <=> dGMP. dGTP + H2O <=> dGMP + Diphosphate (R01855, EC 3.6.1.-). Catalysed by XTP/dITP diphosphohydrolase: rdgB (LA319_04015).
- dGTP <=> Deoxyguanosine. dGTP + H2O <=> Deoxyguanosine + Triphosphate (R01856, EC 3.1.5.1). Catalysed by dGTPase: dgt (LA319_04045).
- Deoxyguanosine <=> dGMP. dGMP + H2O <=> Deoxyguanosine + Orthophosphate (R01968, EC 3.1.3.5). Catalysed by 5'/3'-nucleotidase: surE; 5'-nucleotidase / UDP-sugar diphosphatase: LA319_05375.
- Deoxyguanosine <=> Guanine. Deoxyguanosine + Orthophosphate <=> Guanine + 2-Deoxy-D-ribose 1-phosphate (R01969, EC 2.4.2.1). Catalysed by purine-nucleoside phosphorylase: LA319_01245.
- GTP <=> dGTP. GTP + Formate <=> dGTP + CO2 + H2O (R11633, EC 1.1.98.6). Catalysed by ribonucleoside-triphosphate reductase (formate): LA319_01515.
- Tetrahydrofolate <=> Folinic acid. Folinic acid + L-Glutamate <=> Tetrahydrofolate + N-Formyl-L-glutamate (R03189, EC 2.1.2.5). Catalysed by glutamate formiminotransferase / 5-formyltetrahydrofolate cyclo-ligase: ftcD.
- Folinic acid <=> 5,10-Methenyltetrahydrofolate. ATP + Folinic acid + H+ <=> ADP + Orthophosphate + 5,10-Methenyltetrahydrofolate (R02301, EC 6.3.3.2). Catalysed by glutamate formiminotransferase / 5-formyltetrahydrofolate cyclo-ligase: ftcD; 5-formyltetrahydrofolate cyclo-ligase: LA319_02195.
- Tetrahydrofolate <=> 10-Formyltetrahydrofolate. L-Methionyl-tRNA + 10-Formyltetrahydrofolate <=> Tetrahydrofolate + N-Formylmethionyl-tRNA (R03940, EC 2.1.2.9). Catalysed by methionyl-tRNA formyltransferase: fmt (LA319_03165).
- Tetrahydrofolate <=> 5,10-Methenyltetrahydrofolate. 5'-Phosphoribosylglycinamide + 5,10-Methenyltetrahydrofolate + H2O <=> 5'-Phosphoribosyl-N-formylglycinamide + Tetrahydrofolate (R04326, EC 2.1.2.2). Catalysed by phosphoribosylglycinamide formyltransferase 1: LA319_03965.
